AGORA 1.03 Alistipes onderdonkii DSM 19147: Citric acid cycle
Organism: Alistipes onderdonkii DSM 19147
13 reactions and 17 genes.

1. Oxaloacetate synthase, reversible (OAASr)
   Citrate + CoA + H+ <-> Acetyl-CoA + H2O + Oxaloacetate  (cytosol)
   Genes: g.29550.CDS.1685

2. Malate Dehydrogenase (MDH), EC 1.1.1.299, 1.1.1.37
   (S)-malate(2-) + NAD+ <-> H+ + NADH + Oxaloacetate  (cytosol)
   Genes: 1120974.3.peg.1566 or 1120974.3.peg.2900

3. ITP oxaloacetate carboxy lyase adding ITP phosphoenolpyruvate forming, irreversible (OAACLi)
   ITP(3-) + Oxaloacetate -> CO2 + IDP(3-) + Phosphoenolpyruvate  (cytosol)
   Genes: g.29550.CDS.2037

4. phosphoenolpyruvate carboxykinase (PPCKr)
   ATP + Oxaloacetate <-> ADP + CO2 + Phosphoenolpyruvate  (cytosol)
   Genes: 1120974.3.peg.1667

5. 2-oxoglutarate synthase (rev) (OOR2r)
   CO2 + Reduced ferredoxin + Succinyl-CoA <-> 2-Oxoglutarate + CoA + Oxidized ferredoxin + H+  (cytosol)
   Genes: 1120974.3.peg.1768 or 1120974.3.peg.1769 or 1120974.3.peg.1770 or 1120974.3.peg.1771 or 1120974.3.peg.888 or 1120974.3.peg.889

6. succinate dehyrdogenase (SUCD4)
   FADH2 + Ubiquinone-8 <-> FAD + Ubiquinol-8  (cytosol)
   Genes: g.29550.CDS.1451 and g.29550.CDS.1327

7. fumarate reductase (FRD2)
   Fumarate + Menaquinol 8 -> Menaquinone 8 + Succinate  (cytosol)
   Genes: 1120974.3.peg.1006 and 1120974.3.peg.1007 and 1120974.3.peg.1008

8. succinate dehydrogenase (irreversible) (menaquinone8) (SUCDimq)
   Menaquinone 8 + Succinate -> Fumarate + Menaquinol 8  (cytosol)
   Genes: 1120974.3.peg.1006 and 1120974.3.peg.1007 and 1120974.3.peg.1008

9. fumarate reductase (FRD3), EC 1.3.99.1
   2-Demethylmenaquinol 8 + Fumarate -> 2-Demethylmenaquinone 8 + Succinate  (cytosol)
   Genes: 1120974.3.peg.1006 and 1120974.3.peg.1007 and 1120974.3.peg.1008

10. succinate dehydrogenase (SUCD1), EC 1.3.5.1
   FAD + Succinate <-> FADH2 + Fumarate  (cytosol)
   Genes: g.29550.CDS.1327 and g.29550.CDS.1451 and unknown gene

11. fumarate reductase (FRD7)
   Fumarate + Ubiquinol-8 -> Ubiquinone-8 + Succinate  (cytosol)

12. succinate dehydrogenase (irreversible) (SUCDi)
   Ubiquinone-8 + Succinate -> Fumarate + Ubiquinol-8  (cytosol)
   Genes: 1120974.3.peg.1006 and 1120974.3.peg.1007 and 1120974.3.peg.1008

13. Fumarase (FUM), EC 4.2.1.2
   Fumarate + H2O <-> (S)-malate(2-)  (cytosol)
   Genes: 1120974.3.peg.1570

Genes: 1120974.3.peg.1006, 1120974.3.peg.1007, 1120974.3.peg.1008, 1120974.3.peg.1570, 1120974.3.peg.1566, 1120974.3.peg.2900, g.29550.CDS.2037, g.29550.CDS.1685, 1120974.3.peg.1768, 1120974.3.peg.1769, 1120974.3.peg.1770, 1120974.3.peg.1771, 1120974.3.peg.888, 1120974.3.peg.889, 1120974.3.peg.1667, g.29550.CDS.1327, g.29550.CDS.1451